One subsystem of SRR9274844.asm1 (Gibbons-Lab/2021_microbiome_course_data), a genome-scale metabolic model of an organism or community that the file does not name: 4 reactions and 4 genes.
The model file names no subsystems; reactions are grouped by the subsystem or pathway that their identifiers have in BiGG, VMH, KEGG or MetaCyc, so a group may be only a fragment of its pathway.

reaction | equation | compartment | EC | gene rule | PMID
Branched-chain-amino-acid transaminase | (S)-3-Methyl-2-oxopentanoate + L-Glutamate <=> 2-Oxoglutarate + L-Isoleucine | cytosol | - | k141_1182_159 or k141_473_7 | -
D-alanine transaminase | 2-Oxoglutarate + D-Alanine <=> D-Glutamate + Pyruvate | cytosol | 2.6.1.21 | k141_1017_47 or k141_473_7 | -
OIVD2E | (S)-3-Methyl-2-oxopentanoate + CoA + 4 H+ + NAD+ => CO2 + 2-methylbutanoyl-CoA + NADH | cytosol | - | - | -
VOR2bE | 3-Methyl-2-oxobutanoate + CoA + Oxidized ferredoxin => CO2 + Reduced ferredoxin + H+ + Isobutyryl-CoA | cytosol | - | k141_21_112 | -

Subsystem: Stickland Reaction